One subsystem of AGORA2 Helicobacter pylori GAM250AFi, a genome-scale metabolic model of Helicobacter pylori GAM250AFi, version 2.01: 11 reactions and 7 genes.
Reactions are grouped by the subsystem they have in other AGORA2 strains.

1. 5-Hydroxyisourate amidohydrolase
   5-Hydroxyisourate + Water ⇌ 5-Hydroxy-2-oxo-4-ureido-2,5-dihydro-1H-imidazole-5-carboxylate + proton  (cytoplasm)
   Genes: HMPREF1411_RS05245 or HMPREF1411_RS07405

2. 5-Nucleotidase (IMP), EC 3.1.3.5, 3.1.3.99
   Water + IMP → Inosine + hydrogenphosphate  (cytoplasm)
   Genes: WP_001950188.1

3. Purine-Nucleoside Phosphorylase (Inosine), EC 2.4.2.1, 2.4.2.15
   Inosine + hydrogenphosphate ⇌ Hypoxanthine + alpha-D-Ribose 1-phosphate  (cytoplasm)
   Genes: HMPREF1411_RS05830 or WP_001949649.1

4. Purine-Nucleoside Phosphorylase (Deoxyinosine), EC 2.4.2.1, 2.4.2.4
   Deoxyinosine + hydrogenphosphate ⇌ 2-Deoxy-D-ribose 1-phosphate + Hypoxanthine  (cytoplasm)
   Genes: HMPREF1411_RS05830 or WP_001949649.1

5. Purine-Nucleoside Phosphorylase (Deoxyadenosine), EC 2.4.2.1
   2-deoxyadenosine + hydrogenphosphate ⇌ 2-Deoxy-D-ribose 1-phosphate + Adenine  (cytoplasm)
   Genes: HMPREF1411_RS05830 or WP_001949649.1

6. Purine-Nucleoside Phosphorylase (Deoxyguanosine), EC 2.4.2.1, 2.4.2.4
   Deoxyguanosine + hydrogenphosphate ⇌ 2-Deoxy-D-ribose 1-phosphate + Guanine  (cytoplasm)
   Genes: HMPREF1411_RS05830 or WP_001949649.1

7. Purine-Nucleoside Phosphorylase (Guanosine), EC 2.4.2.1, 2.4.2.15
   Guanosine + hydrogenphosphate ⇌ Guanine + alpha-D-Ribose 1-phosphate  (cytoplasm)
   Genes: HMPREF1411_RS05830 or WP_001949649.1

8. Purine nucleoside:orthophosphate ribosyltransferase
   Nebularine + hydrogenphosphate ⇌ Purine + alpha-D-Ribose 1-phosphate  (cytoplasm)
   Genes: WP_001949649.1

9. 5-Ureido-4-imidazole carboxylate hydrolase
   5-Ureido-4-imidazole carboxylate + Water + 2 proton ⇌ 4-Amino-5-imidazolecarboxylic acid + Carbon dioxide + Ammonium  (cytoplasm)
   Genes: HMPREF1411_RS09595

10. Ureidoglycine aminohydrolase, EC 3.5.3.26
   Water + Ureidoglycine ⇌ Ammonium + (-)-Ureidoglycolate  (cytoplasm)
   Genes: HMPREF1411_RS09595

11. Xanthine phosphoribosyltransferase, reversible, EC 2.4.2.22, 2.4.2.8
   Diphosphate + Xanthosine 5-phosphate ⇌ 5-Phospho-alpha-D-ribose 1-diphosphate + Xanthine  (cytoplasm)
   Genes: HMPREF1411_RS03485

Subsystem: Purine catabolism